One subsystem of PlantCoreMetabolism v1.3.0 (cropsinsilico/tissue-specific-FBA-models), a genome-scale metabolic model of an organism or community that the file does not name: 3 reactions and 17 genes.

reaction | equation | compartment | EC | gene rule | PMID
DIHYDROFOLATEREDUCT-RXN:Dihydrofolate reductase | H+ + Dihydrofolate + NADPH -> NADP + Tetrahydrofolate | mitochondrion | 1.5.1.3 | Glyma.19G121600 or Glyma.02G211600 or Glyma.12G041000 or Glyma.11G115200 or Glyma.04G010800 or Glyma.06G010600 or Glyma.03G004300 | -
GART-RXN:Phosphoribosylglycinamide formyltransferase | 0.58 5-PHOSPHO-RIBOSYL-GLYCINEAMIDE + 0.42 5-PHOSPHO-RIBOSYL-GLYCINEAMIDE + 10-FORMYL-THF -> 5-P-RIBOSYL-N-FORMYLGLYCINEAMIDE + 0.58 H+ + Tetrahydrofolate | plastid | 2.1.2.2 | Glyma.19G115900 or Glyma.16G037200 | -
METHENYLTHFCYCLOHYDRO-RXN:Methenyltetrahydrofolate cyclohydrolase | 5-10-METHENYL-THF + H2O -> 10-FORMYL-THF + H+ | cytoplasm | 3.5.4.9 | Glyma.06G316100 or Glyma.03G000600 or Glyma.03G212700 or Glyma.06G316100 or Glyma.06G315600 or Glyma.19G209700 or Glyma.03G212700 or Glyma.03G065800 or Glyma.03G065800 or Glyma.18G229900 or Glyma.09G262300 or Glyma.09G262300 or Glyma.18G229900 or Glyma.03G212700 or Glyma.19G209700 or Glyma.19G209700 or Glyma.06G315600 | -

Genes: Glyma.19G121600, Glyma.02G211600, Glyma.12G041000, Glyma.11G115200, Glyma.04G010800, Glyma.06G010600, Glyma.03G004300, Glyma.19G115900, Glyma.16G037200, Glyma.06G316100, Glyma.03G000600, Glyma.03G212700, Glyma.06G315600, Glyma.19G209700, Glyma.03G065800, Glyma.18G229900, Glyma.09G262300

Subsystem: tetrahydrofolatebiosynthesisI